Glycine, serine and threonine metabolism in an organism or community that the file does not name
Subsystem of Desulfitobacterium_0 (cgj-tang/MAMBO_MCMC_run), a genome-scale metabolic model of an organism or community that the file does not name. It holds 24 reactions and 45 genes.
The model file names no subsystems; reactions are grouped by the subsystem or pathway that their identifiers have in BiGG, VMH, KEGG or MetaCyc, so a group may be only a fragment of its pathway.

reaction | equation | compartment | EC | gene rule | PMID
ATP:L-aspartate 4-phosphotransferase | ATP + L-Aspartate ⇌ ADP + 4-Phospho-L-aspartate | cytosol_0 | 2.7.2.4 | ((fig|138119__SBML_DOT)SBML_DOT__peg.2327) or (fig|138119__SBML_DOT)SBML_DOT__peg.2807)) or (fig|138119__SBML_DOT)SBML_DOT__peg.862) | -
L-Aspartate-4-semialdehyde:NADP+ oxidoreductase (phosphorylating) | NADPH + H+ + 4-Phospho-L-aspartate → NADP + Phosphate + L-Aspartate4-semialdehyde | cytosol_0 | 1.2.1.11 | (fig|138119__SBML_DOT)SBML_DOT__peg.2808) or (fig|138119__SBML_DOT)SBML_DOT__peg.2808) | -
L-Homoserine:NAD+ oxidoreductase | NAD + L-Homoserine ⇌ NADH + H+ + L-Aspartate4-semialdehyde | cytosol_0 | 1.1.1.3 | ((fig|138119__SBML_DOT)SBML_DOT__peg.1520) or (fig|138119__SBML_DOT)SBML_DOT__peg.4450)) or ((fig|138119__SBML_DOT)SBML_DOT__peg.1520) or (fig|138119__SBML_DOT)SBML_DOT__peg.4450)) | -
L-Homoserine:NADP+ oxidoreductase | NADP + L-Homoserine ⇌ NADPH + H+ + L-Aspartate4-semialdehyde | cytosol_0 | 1.1.1.3 | ((fig|138119__SBML_DOT)SBML_DOT__peg.1520) or (fig|138119__SBML_DOT)SBML_DOT__peg.4450)) or ((fig|138119__SBML_DOT)SBML_DOT__peg.4450) or (fig|138119__SBML_DOT)SBML_DOT__peg.1520)) | -
ATP:(R)-glycerate 3-phosphotransferase | ATP + Glycerate ⇌ ADP + H+ + 3-Phosphoglycerate | cytosol_0 | 2.7.1.31 | (fig|138119__SBML_DOT)SBML_DOT__peg.2376) or (fig|138119__SBML_DOT)SBML_DOT__peg.1686) | -
3-Phospho-D-glycerate:NAD+ 2-oxidoreductase | NAD + 3-Phosphoglycerate ⇌ NADH + H+ + 3-Phosphonooxypyruvate | cytosol_0 | 1.1.1.95 | (fig|138119__SBML_DOT)SBML_DOT__peg.1114) or (fig|138119__SBML_DOT)SBML_DOT__peg.5237) or (fig|138119__SBML_DOT)SBML_DOT__peg.1086) | -
3-Phosphoserine:2-oxoglutarate aminotransferase | 2-Oxoglutarate + phosphoserine ⇌ L-Glutamate + 3-Phosphonooxypyruvate | cytosol_0 | 2.6.1.52 | fig|138119__SBML_DOT)SBML_DOT__peg.5238 | -
D-Glycerate:NADP+ 2-oxidoreductase | NADP + Glycerate ⇌ NADPH + H+ + Hydroxypyruvate | cytosol_0 | 1.1.1.79, 1.1.1.81 | ((fig|138119__SBML_DOT)SBML_DOT__peg.1857) or (fig|138119__SBML_DOT)SBML_DOT__peg.3844) or (fig|138119__SBML_DOT)SBML_DOT__peg.4492)) or ((fig|138119__SBML_DOT)SBML_DOT__peg.1857) or (fig|138119__SBML_DOT)SBML_DOT__peg.3844) or (fig|138119__SBML_DOT)SBML_DOT__peg.4492)) | -
L-Serine:pyruvate aminotransferase | Pyruvate + L-Serine ⇌ L-Alanine + Hydroxypyruvate | cytosol_0 | 2.6.1.51 | unknown gene and (fig|138119__SBML_DOT)SBML_DOT__peg.1439) | -
D Glycerate NAD 2 oxidoreductase | NAD + Glycerate ⇌ NADH + H+ + Hydroxypyruvate | cytosol_0 | 1.1.1.26, 1.1.1.29, 1.1.1.81 | ((fig|138119__SBML_DOT)SBML_DOT__peg.1857) or (fig|138119__SBML_DOT)SBML_DOT__peg.3844) or (fig|138119__SBML_DOT)SBML_DOT__peg.4492)) or ((fig|138119__SBML_DOT)SBML_DOT__peg.3844) or (fig|138119__SBML_DOT)SBML_DOT__peg.1857) or (fig|138119__SBML_DOT)SBML_DOT__peg.4492)) or ((fig|138119__SBML_DOT)SBML_DOT__peg.4492) or (fig|138119__SBML_DOT)SBML_DOT__peg.1857) or (fig|138119__SBML_DOT)SBML_DOT__peg.3844)) | -
ATP:L-homoserine O-phosphotransferase | ATP + L-Homoserine ⇌ ADP + H+ + O-Phospho-L-homoserine | cytosol_0 | 2.7.1.39 | fig|138119__SBML_DOT)SBML_DOT__peg.1519 | -
O phospho L homoserine phosphate lyase adding waterL threonine forming | H2O + O-Phospho-L-homoserine → Phosphate + L-Threonine | cytosol_0 | 4.2.3.1, 4.2.99.2 | fig|138119__SBML_DOT)SBML_DOT__peg.2113 | -
L threonine ammonia lyase 2 oxobutanoate forming | L-Threonine → NH3 + 2-Oxobutyrate | cytosol_0 | 4.3.1.19 | (fig|138119__SBML_DOT)SBML_DOT__peg.4741) or (fig|138119__SBML_DOT)SBML_DOT__peg.4824) | -
L threonine acetaldehyde lyase glycine forming | L-Threonine ⇌ Glycine + Acetaldehyde | cytosol_0 | 4.1.2.5 | fig|138119__SBML_DOT)SBML_DOT__peg.4739 | -
5,10-Methylenetetrahydrofolate:glycine hydroxymethyltransferase | H2O + Glycine + 5-10-Methylenetetrahydrofolate ⇌ L-Serine + Tetrahydrofolate | cytosol_0 | 2.1.2.1 | fig|138119__SBML_DOT)SBML_DOT__peg.5499 | -
L-serine ammonia-lyase | L-Serine → NH3 + Pyruvate | cytosol_0 | 4.2.1.13, 4.3.1.17, 4.3.1.19 | (fig|138119__SBML_DOT)SBML_DOT__peg.2994) and (fig|138119__SBML_DOT)SBML_DOT__peg.2995) | -
L serine hydro lyase adding 1 C indol 3 ylglycerol 3 phosphate L tryptophan and glyceraldehyde 3 phosphate forming | L-Serine + Indoleglycerol phosphate → H2O + L-Tryptophan + Glyceraldehyde3-phosphate | cytosol_0 | 4.2.1.20 | (((fig|138119__SBML_DOT)SBML_DOT__peg.3577) or (fig|138119__SBML_DOT)SBML_DOT__peg.187)) and (fig|138119__SBML_DOT)SBML_DOT__peg.3578)) or (fig|138119__SBML_DOT)SBML_DOT__peg.2505) | -
S aminomethyldihydrolipoylprotein 6S tetrahydrofolate aminomethyltransferase ammonia forming | Tetrahydrofolate + S-Aminomethyldihydrolipoylprotein → NH3 + 5-10-Methylenetetrahydrofolate + Dihydrolipolprotein | cytosol_0 | 2.1.2.10 | ((fig|138119__SBML_DOT)SBML_DOT__peg.3230) and ((fig|138119__SBML_DOT)SBML_DOT__peg.4785) or (fig|138119__SBML_DOT)SBML_DOT__peg.3229))) or (fig|138119__SBML_DOT)SBML_DOT__peg.4392) | -
dihydrolipoylprotein:NAD+ oxidoreductase | NAD + Dihydrolipolprotein ⇌ NADH + H+ + Lipoylprotein | cytosol_0 | 1.8.1.4 | ((fig|138119__SBML_DOT)SBML_DOT__peg.4621) or (fig|138119__SBML_DOT)SBML_DOT__peg.4784) or (fig|138119__SBML_DOT)SBML_DOT__peg.3273)) or (((fig|138119__SBML_DOT)SBML_DOT__peg.3229) or (fig|138119__SBML_DOT)SBML_DOT__peg.4785)) and unknown gene) or (((fig|138119__SBML_DOT)SBML_DOT__peg.4785) or (fig|138119__SBML_DOT)SBML_DOT__peg.3229)) and (fig|138119__SBML_DOT)SBML_DOT__peg.3228) and (fig|138119__SBML_DOT)SBML_DOT__peg.3227)) | -
glycine lipoylprotein oxidoreductase decarboxylating and acceptor aminomethylating | Glycine + H+ + Lipoylprotein → CO2 + S-Aminomethyldihydrolipoylprotein | cytosol_0 | 1.4.4.2 | (fig|138119__SBML_DOT)SBML_DOT__peg.3227) or (fig|138119__SBML_DOT)SBML_DOT__peg.3228) | -
L-Arginine:glycine amidinotransferase | Glycine + L-Arginine ⇌ Ornithine + Glycocyamine | cytosol_0 | 2.1.4.1 | (fig|138119__SBML_DOT)SBML_DOT__peg.5511) or (fig|138119__SBML_DOT)SBML_DOT__peg.619) | -
rxn12191 | NADP + Choline ⇌ NADPH + H+ + Betaine aldehyde | cytosol_0 | 1.1.1.-, 1.1.1.1 | (fig|138119__SBML_DOT)SBML_DOT__peg.636) or (fig|138119__SBML_DOT)SBML_DOT__peg.1228) or (fig|138119__SBML_DOT)SBML_DOT__peg.703) or (fig|138119__SBML_DOT)SBML_DOT__peg.3084) | -
choline dehydrogenase | NAD + Choline ⇌ NADH + H+ + Betaine aldehyde | cytosol_0 | 1.1.1.1 | (fig|138119__SBML_DOT)SBML_DOT__peg.703) or (fig|138119__SBML_DOT)SBML_DOT__peg.3084) or (fig|138119__SBML_DOT)SBML_DOT__peg.1228) or (fig|138119__SBML_DOT)SBML_DOT__peg.636) | -
D-serine ammonia-lyase | D-Serine → NH3 + Pyruvate | cytosol_0 | 4.3.1.18 | fig|138119__SBML_DOT)SBML_DOT__peg.1938 | -